L-aspartate degradation II in an organism or community that the file does not name
Subsystem of Mada106 (Talon-Jost/SynCom), a genome-scale metabolic model of an organism or community that the file does not name. It holds 8 reactions and 2 genes.

1. (S)-malate:NAD+ oxidoreductase, EC 1.1.1.37
   NAD + L-Malate <-> H+ + NADH + Oxaloacetate  (cytosol)
   Genes: gnl_DSMZ_unitig_0_quiver_consensus_2414239_2415225

2. L-Aspartate:2-oxoglutarate aminotransferase, EC 2.6.1.1
   2-Oxoglutarate + L-Aspartate <-> L-Glutamate + Oxaloacetate  (cytosol)
   Genes: gnl_DSMZ_unitig_0_quiver_consensus_525012_523801

3. L-Phenylalanine:2-oxoglutarate aminotransferase, EC 2.6.1.1, 2.6.1.57, 2.6.1.27
   2-Oxoglutarate + L-Phenylalanine <-> L-Glutamate + Phenylpyruvate  (cytosol)
   Genes: gnl_DSMZ_unitig_0_quiver_consensus_525012_523801

4. L-Tyrosine:2-oxoglutarate aminotransferase, EC 2.6.1.1
   2-Oxoglutarate + L-Tyrosine <-> L-Glutamate + p-hydroxyphenylpyruvate  (cytosol)
   Genes: gnl_DSMZ_unitig_0_quiver_consensus_525012_523801

5. L-Cysteine:2-oxoglutarate aminotransferase, EC 2.6.1.1
   2-Oxoglutarate + L-Cysteine <-> L-Glutamate + Mercaptopyruvate  (cytosol)
   Genes: gnl_DSMZ_unitig_0_quiver_consensus_525012_523801

6. L-Cysteate:2-oxoglutarate aminotransferase, EC 2.6.1.1
   2-Oxoglutarate + L-Cysteate <-> L-Glutamate + 3-Sulfopyruvate  (cytosol)
   Genes: gnl_DSMZ_unitig_0_quiver_consensus_525012_523801

7. 3-Sulfino-L-alanine:2-oxoglutarate aminotransferase, EC 2.6.1.1
   2-Oxoglutarate + 3-Sulfinoalanine <-> L-Glutamate + 3-Sulfinopyruvate  (cytosol)
   Genes: gnl_DSMZ_unitig_0_quiver_consensus_525012_523801

8. L-erythro-4-Hydroxyglutamate:2-oxoglutarate aminotransferase, EC 2.6.1.1
   2-Oxoglutarate + (2S,4R)-2-amino-4-hydroxypentanedioate <-> L-Glutamate + (2R)-2-hydroxy-4-oxopentanedioate  (cytosol)
   Genes: gnl_DSMZ_unitig_0_quiver_consensus_525012_523801

Genes: gnl_DSMZ_unitig_0_quiver_consensus_2414239_2415225, gnl_DSMZ_unitig_0_quiver_consensus_525012_523801